Phenylalanine metabolism in Escherichia coli TA271
Subsystem of AGORA2 Escherichia coli TA271, a genome-scale metabolic model of Escherichia coli TA271, version 2.01. It holds 26 reactions and 28 genes.

1. 3-hydroxycinnamate hydroxylase, EC 1.14.13.-
   3-hydroxycinnamic acid + H+ + NADH + O2 => 2,3-dihydroxicinnamic acid + H2O + NAD+  (cytosol)
   Genes: ECLG_RS20095

2. 3-(3-hydroxy-phenyl)propionate hydroxylase, EC 1.14.13.-
   3-(3-hydroxy-phenyl)propionate + H+ + NADH + O2 => 3-(2,3-Dihydroxyphenyl)propanoate + H2O + NAD+  (cytosol)
   Genes: ECLG_RS20095

3. Cinnamate dioxygenase, EC 1.14.12.19, 1.14.12.-
   trans-Cinnamate + H+ + NADH + O2 => cis-3-(3-carboxyethenyl)-3,5-cyclohexadiene-1,2-diol + NAD+  (cytosol)
   Genes: ECLG_RS09010 or ECLG_RS09005

4. 2,3-dihydroxycinnamate dehydrogenase, EC 1.3.1.87
   cis-3-(3-carboxyethenyl)-3,5-cyclohexadiene-1,2-diol + NAD+ => 2,3-dihydroxicinnamic acid + H+ + NADH  (cytosol)
   Genes: ECLG_RS08995

5. 3-deoxy-D-arabino-heptulosonate 7-phosphate synthetase, EC 4.1.2.15
   D-Erythrose 4-phosphate + H2O + Phosphoenolpyruvate => 2-Dehydro-3-deoxy-D-arabino-heptonate 7-phosphate + phosphate  (cytosol)
   Genes: unknown gene and (ECLG_RS08715 or ECLG_RS13025 or ECLG_RS18290) and unknown gene

6. 3-dehydroquinate synthase, EC 4.2.3.4
   2-Dehydro-3-deoxy-D-arabino-heptonate 7-phosphate => 3-Dehydroquinate + phosphate  (cytosol)
   Genes: ECLG_RS04780

7. 3-dehydroquinate dehydratase, irreversible, EC 4.2.1.10
   3-Dehydroquinate => 3-Dehydroshikimate + H2O  (cytosol)
   Genes: ECLG_RS13070

8. shikimate dehydrogenase, EC 1.1.1.25
   3-Dehydroshikimate + H+ + NADPH <=> NADP+ + Shikimate  (cytosol)
   Genes: ECLG_RS05250 or ECLG_RS13075

9. shikimate kinase, EC 2.7.1.71
   ATP + Shikimate => ADP + H+ + Shikimate 5-phosphate  (cytosol)
   Genes: 656443.3.4278_1.peg

10. 3-phosphoshikimate 1-carboxyvinyltransferase, EC 2.5.1.19
   Phosphoenolpyruvate + Shikimate 5-phosphate <=> 5-O-(1-Carboxyvinyl)-3-phosphoshikimate + phosphate  (cytosol)
   Genes: 656443.3.1197_6.peg

11. chorismate synthase, EC 4.2.3.5
   5-O-(1-Carboxyvinyl)-3-phosphoshikimate => chorismate + phosphate  (cytosol)
   Genes: 656443.3.3039_9.peg

12. chorismate mutase, EC 5.4.99.5
   chorismate => Prephenate  (cytosol)
   Genes: 656443.3.3361_10_13.peg or 656443.3.3362_10_23.peg

13. L-arogenate:2-oxoglutarate aminotransferase, EC 2.6.1.57
   L-Arogenate + Oxaloacetate <=> L-aspartate + Prephenate  (cytosol)
   Genes: 656443.3.1221_21.peg or 656443.3.1768_21.peg or 656443.3.1769_21.peg or 656443.3.2718_20.peg or 656443.3.41_21.peg or 656443.3.5036_16.peg

14. prephenate dehydratase, EC 4.2.1.51
   H+ + Prephenate => CO2 + H2O + keto-phenylpyruvate  (cytosol)
   Genes: 656443.3.3361_10_13.peg

15. Phenylalanine Transaminase, EC 2.6.1.1, 2.6.1.42, 2.6.1.5, 2.6.1.57, 2.6.1.58, 2.6.1.9
   2-Oxoglutarate + L-phenylalanine <=> L-glutamate + keto-phenylpyruvate  (cytosol)
   Genes: 656443.3.1221_21.peg or 656443.3.1768_21.peg or 656443.3.1769_21.peg or 656443.3.2718_20.peg or 656443.3.41_21.peg or 656443.3.5036_16.peg

16. 2-hydroxy-6-ketonona-2,4-dienedioic acid hydrolase, EC 3.7.1.-
   H2O + 2-Hydroxy-6-oxonona-2,4-diene-1,9-dioate => H+ + 2-Oxopent-4-enoate + Succinate  (cytosol)
   Genes: ECLG_RS20085

17. 2-oxopent-4-enoate hydratase, EC 4.2.1.80
   H2O + 2-Oxopent-4-enoate => 4-Hydroxy-2-oxopentanoate  (cytosol)
   Genes: ECLG_RS20080

18. 4-hydroxy-2-oxopentanoate aldolase, EC 4.1.3.39
   4-Hydroxy-2-oxopentanoate => Acetaldehyde + Pyruvate  (cytosol)
   Genes: ECLG_RS20070

19. 2-hydroxy-6-ketononotrienedioate hydrolase, EC 3.7.1.14
   H2O + 2-hydroxy-6-ketononatrienedioate => Fumarate + H+ + 2-Oxopent-4-enoate  (cytosol)
   Genes: ECLG_RS20085

20. Melilotate 3-monooxygenase, EC 1.14.13.4
   H+ + Melilotate + NADH + O2 => 3-(2,3-Dihydroxyphenyl)propanoate + H2O + NAD+  (cytosol)
   Genes: ECLG_RS20095

21. Phenylpropanoate Dioxygenase, EC 1.14.12.19
   H+ + NADH + O2 + Phenylpropanoate => cis-3-(3-carboxyethyl)-3,5-cyclohexadiene-1,2-diol + NAD+  (cytosol)
   Genes: ECLG_RS09010 or ECLG_RS09005 or (ECLG_RS08990 and ECLG_RS09000)

22. 2,3-dihydroxyphenylpropionate dehydrogenase, EC 1.3.1.87
   cis-3-(3-carboxyethyl)-3,5-cyclohexadiene-1,2-diol + NAD+ => 3-(2,3-Dihydroxyphenyl)propanoate + H+ + NADH  (cytosol)
   Genes: ECLG_RS08995

23. Phenylacetaldehyde:NAD+ Oxidoreductase Phenylalanine Metabolism Styrene Degradation, EC 1.2.1.5
   H2O + NAD+ + phenylacetaldehyde => 2 H+ + NADH + phenylacetate  (cytosol)
   Genes: ECLG_RS15480

24. Phenylacetate Coenzyme A Ligase, EC 6.2.1.30
   ATP + CoA + phenylacetate => AMP + phenylacetyl-CoA(4-) + Diphosphate  (cytosol)

25. predicted multicomponent oxygenase/reductase subunit for phenylacetic acid degradation, EC 1.14.13.149
   H2O + O2 + phenylacetyl-CoA(4-) => cis-dihydrodiol derivative of phenylacetyl-CoA  (cytosol)

26. Beta-ketoadipyl-CoA thiolase, EC 2.3.1.16
   CoA + cis-dihydrodiol derivative of phenylacetyl-CoA + H2O => Acetyl-CoA + 3-hydroxyadipyl-CoA  (cytosol)